One subsystem of BI_AH_community (m-3-lab/giFBA), a genome-scale metabolic model of Bifidobacterium longum subsp. infantis ATCC 15697 = JCM 1222 = DSM 20088: 20 reactions and 20 genes.
The model file names no subsystems; reactions are grouped by the subsystem or pathway that their identifiers have in BiGG, VMH, KEGG or MetaCyc, so a group may be only a fragment of its pathway.

reaction | equation | compartment | EC | gene rule | PMID
N-acetyl-L,L-diaminopimelate deacetylase | N6-Acetyl-LL-2,6-diaminoheptanedioate + H2O <-> LL-2,6-Diaminoheptanedioate + Acetate | c__BI | 3.5.1.47 | 391904.8.790_17.peg | -
diaminopimelate epimerase | LL-2,6-Diaminoheptanedioate <-> meso-2,6-Diaminoheptanedioate | c__BI | 5.1.1.7 | 391904.5.peg.767 | -
diaminopimelate decarboxylase | meso-2,6-Diaminoheptanedioate + H+ -> L-lysine + CO2 | c__BI | 4.1.1.20 | 391904.5.peg.2328 | -
Meso-diaminopimelate D-dehydrogenase | meso-2,6-Diaminoheptanedioate + H2O + NADP+ <-> L-2-Amino-6-oxopimelate + H+ + NADPH + Ammonium | c__BI | 1.4.1.16 | 391904.8.2393.peg | -
UDP-N-acetylmuramoyl-L-alanyl-D-glutamyl-meso-2,6-diaminopimelate synthetase | UDP-N-acetylmuramoyl-L-alanyl-D-glutamate + meso-2,6-Diaminoheptanedioate + ATP -> UDP-N-acetylmuramoyl-L-alanyl-D-gamma-glutamyl-meso-2,6-diaminopimelate + ADP + H+ + phosphate | c__BI | 6.3.2.13 | 391904.5.peg.852 | -
UDP-N-acetylmuramoyl-L-alanyl-D-glutamyl-meso-2,6-diaminopimeloyl-D-alanyl-D-alanine synthetase | D-Alanyl-D-alanine + ATP + UDP-N-acetylmuramoyl-L-alanyl-D-gamma-glutamyl-meso-2,6-diaminopimelate -> ADP + H+ + phosphate + UDP-N-acetylmuramoyl-L-alanyl-D-glutamyl-meso-2,6-diaminopimeloyl-D-alanyl-D-alanine | c__BI | 6.3.2.15 | 391904.5.peg.853 | -
dihydrodipicolinate reductase (NADPH) | 2,3-Dihydrodipicolinate + H+ + NADPH -> NADP+ + 2,3,4,5-Tetrahydrodipicolinate | c__BI | 1.3.1.26 | 391904.5.peg.2052 | -
tetrahydrodipicolinate succinylase | H2O + Succinyl-CoA + 2,3,4,5-Tetrahydrodipicolinate -> CoA + N-Succinyl-2-L-amino-6-oxoheptanedioate | c__BI | 2.3.1.117 | 391904.8.601.peg | -
succinyldiaminopimelate transaminase | 2-Oxoglutarate + N-Succinyl-LL-2,6-diaminoheptanedioate <-> N-Succinyl-2-L-amino-6-oxoheptanedioate + L-glutamate | c__BI | 2.6.1.17 | 391904.8.2326_10.peg | -
succinyl-diaminopimelate desuccinylase | N-Succinyl-LL-2,6-diaminoheptanedioate + H2O -> LL-2,6-Diaminoheptanedioate + Succinate | c__BI | 3.5.1.18 | 391904.8.2378.peg | -
Acetyl-L,L-diaminopimelate aminotransferase | N6-Acetyl-LL-2,6-diaminoheptanedioate + 2-Oxoglutarate <-> N Acetyl L 2 amino 6 oxopimelate + L-glutamate | c__AH | 2.6.1.- | 411469.3.2445.peg | -
L,L-diaminopimelate aminotransferase | LL-2,6-Diaminoheptanedioate + 2-Oxoglutarate <-> L-glutamate + 2,3,4,5-Tetrahydrodipicolinate + H2O + H+ | c__AH | 2.6.1.83 | 411469.3.peg.2389 | -
succinyldiaminopimelate transaminase | N-Succinyl-LL-2,6-diaminoheptanedioate + 2-Oxoglutarate <-> N-Succinyl-2-L-amino-6-oxoheptanedioate + L-glutamate | c__AH | 2.6.1.17 | 411469.3.1618_8.peg | -
N-acetyl-L,L-diaminopimelate deacetylase | H2O + N6-Acetyl-LL-2,6-diaminoheptanedioate <-> LL-2,6-Diaminoheptanedioate + Acetate | c__AH | 3.5.1.47 | 411469.3.2388_17.peg | -
diaminopimelate epimerase | LL-2,6-Diaminoheptanedioate <-> meso-2,6-Diaminoheptanedioate | c__AH | 5.1.1.7 | 411469.3.2497.peg | -
Meso-diaminopimelate D-dehydrogenase | meso-2,6-Diaminoheptanedioate + H2O + NADP+ <-> L-2-Amino-6-oxopimelate + H+ + NADPH + Ammonium | c__AH | 1.4.1.16 | 411469.3.619.peg | -
L-2-Amino-6-oxopimelate conversion to 2,3,4,5-Tetrahydrodipicolinate (spontaneous) | L-2-Amino-6-oxopimelate -> H2O + H+ + 2,3,4,5-Tetrahydrodipicolinate | c__AH | - | 411469.3.2389_12.peg | -
UDP-N-acetylmuramoyl-L-alanyl-D-glutamyl-meso-2,6-diaminopimelate synthetase | UDP-N-acetylmuramoyl-L-alanyl-D-glutamate + meso-2,6-Diaminoheptanedioate + ATP -> UDP-N-acetylmuramoyl-L-alanyl-D-gamma-glutamyl-meso-2,6-diaminopimelate + ADP + H+ + phosphate | c__AH | 6.3.2.13 | 411469.3.peg.2087 | -
UDP-N-acetylmuramoyl-L-alanyl-D-glutamyl-meso-2,6-diaminopimeloyl-D-alanyl-D-alanine synthetase | D-Alanyl-D-alanine + ATP + UDP-N-acetylmuramoyl-L-alanyl-D-gamma-glutamyl-meso-2,6-diaminopimelate -> ADP + H+ + phosphate + UDP-N-acetylmuramoyl-L-alanyl-D-glutamyl-meso-2,6-diaminopimeloyl-D-alanyl-D-alanine | c__AH | 6.3.2.15 | 411469.3.peg.2708 | -
dihydrodipicolinate reductase (NADPH) | 2,3-Dihydrodipicolinate + H+ + NADPH -> NADP+ + 2,3,4,5-Tetrahydrodipicolinate | c__AH | 1.3.1.26 | 411469.3.peg.2480 | -

Genes: 391904.8.790_17.peg, 391904.5.peg.2328, 391904.5.peg.767, 391904.8.2393.peg, 391904.5.peg.2052, 391904.8.2378.peg, 391904.8.2326_10.peg, 391904.8.601.peg, 391904.5.peg.852, 391904.5.peg.853, 411469.3.peg.2389, 411469.3.2445.peg, 411469.3.2388_17.peg, 411469.3.2497.peg, 411469.3.619.peg, 411469.3.peg.2480, 411469.3.2389_12.peg, 411469.3.1618_8.peg, 411469.3.peg.2087, 411469.3.peg.2708

Subsystem: Lysine biosynthesis